Pathway: Nicotinate and nicotinamide metabolism - Aeromonas hydrophila AH10
KEGG pathway ahi00760
Organism: Aeromonas hydrophila AH10 (Prokaryotes > Bacteria > other Gammaproteobacteria > Aeromonas)
Projected from a reference pathway through KEGG orthologs, so not all of it need apply to this organism.
Class: Metabolism > Metabolism of cofactors and vitamins

[NAD biosynthesis, aspartate => quinolinate => NAD (module M00115, complete in this genome)]
1) L-Aspartate => Iminoaspartate. L-Aspartate + Oxygen <=> Iminoaspartate + Hydrogen peroxide (R00481, EC 1.4.3.16). Catalysed by L-aspartate oxidase: VU14_18535.
2) Iminoaspartate => Quinolinate. Quinolinate + 2 H2O + Orthophosphate <=> Iminoaspartate + Glycerone phosphate (R04292, EC 2.5.1.72). Catalysed by quinolinate synthase: VU14_03595.
3) Quinolinate => Nicotinate D-ribonucleotide. Nicotinate D-ribonucleotide + Diphosphate + CO2 <=> Quinolinate + 5-Phospho-alpha-D-ribose 1-diphosphate (R03348, EC 2.4.2.19). Catalysed by nicotinate-nucleotide pyrophosphorylase (carboxylating): VU14_02365.
4) Nicotinate D-ribonucleotide <=> Deamino-NAD+. ATP + Nicotinate D-ribonucleotide <=> Diphosphate + Deamino-NAD+ (R03005, EC 2.7.7.18). Catalysed by nicotinate-nucleotide adenylyltransferase: VU14_05400.
5) Deamino-NAD+ => NAD+. ATP + Deamino-NAD+ + L-Glutamine + H2O <=> AMP + Diphosphate + NAD+ + L-Glutamate (R00257, EC 6.3.5.1). Catalysed by NAD+ synthase (glutamine-hydrolysing): VU14_19010.

[Further reactions]
* Succinate semialdehyde => Succinate. Succinate semialdehyde + NAD+ + H2O <=> Succinate + NADH + H+ (R00713, EC 1.2.1.16). Catalysed by succinate-semialdehyde dehydrogenase / glutarate-semialdehyde dehydrogenase: gabD (VU14_06660).
* Succinate semialdehyde => Succinate. Succinate semialdehyde + NADP+ + H2O <=> Succinate + NADPH + H+ (R00714, EC 1.2.1.16, 1.2.1.79). Catalysed by succinate-semialdehyde dehydrogenase / glutarate-semialdehyde dehydrogenase: gabD.
* Nicotinate D-ribonucleotide <=> Nicotinate. Nicotinate D-ribonucleotide + Diphosphate + ADP + Orthophosphate <=> Nicotinate + 5-Phospho-alpha-D-ribose 1-diphosphate + ATP + H2O + H+ (R01724, EC 6.3.4.21). Catalysed by nicotinate phosphoribosyltransferase: VU14_00800.
* Nicotinate D-ribonucleotide => Nicotinate D-ribonucleoside. Nicotinate D-ribonucleotide + H2O <=> Nicotinate D-ribonucleoside + Orthophosphate (R03346, EC 3.1.3.5). Catalysed by 5'-nucleotidase: VU14_05880, VU14_12650; 5'-nucleotidase: VU14_08485; 5'/3'-nucleotidase: VU14_18370; 5'-nucleotidase / UDP-sugar diphosphatase: VU14_17470.
* Nicotinate D-ribonucleoside <=> Nicotinate. Nicotinate D-ribonucleoside + Orthophosphate <=> Nicotinate + alpha-D-Ribose 1-phosphate + H+ (R02295, EC 2.4.2.1). Catalysed by purine-nucleoside phosphorylase: VU14_17720; purine-nucleoside phosphorylase: deoD (VU14_03265), deoD (VU14_06600).
* Deamino-NAD+ => Nicotinate D-ribonucleotide. Deamino-NAD+ + H2O <=> AMP + Nicotinate D-ribonucleotide (R03004, EC 3.6.1.22, 3.6.1.9). Catalysed by NAD+ diphosphatase: nudC (VU14_18615); nucleoside triphosphate diphosphatase: mazG (VU14_18405).
* Nicotinamide => Nicotinate. Nicotinamide + H2O <=> Nicotinate + Ammonia (R01268, EC 3.5.1.19). Catalysed by nicotinamidase/pyrazinamidase: VU14_00805.
* NAD+ => Nicotinamide D-ribonucleotide. NAD+ + H2O <=> AMP + Nicotinamide D-ribonucleotide (R00103, EC 3.6.1.22, 3.6.1.9). Catalysed by NAD+ diphosphatase: nudC; nucleoside triphosphate diphosphatase: mazG.
* Nicotinamide D-ribonucleotide <=> NAD+. ATP + Nicotinamide D-ribonucleotide <=> Diphosphate + NAD+ (R00137, EC 2.7.7.18). Catalysed by nicotinate-nucleotide adenylyltransferase: VU14_05400.
* NAD+ => NADP+. ATP + NAD+ <=> ADP + NADP+ (R00104, EC 2.7.1.23). Catalysed by NAD+ kinase: ppnK (VU14_06750).
* NAD+ => Nicotinamide. NAD+ + Histone N6-acetyl-L-lysine + H2O <=> Nicotinamide + Histone-L-lysine + O-Acetyl-ADP-ribose + H+ (R10633, EC 2.3.1.286). Catalysed by NAD-dependent protein deacetylase/lipoamidase: VU14_11625.
* NAD+ => Nicotinamide. NAD+ + Protein N6-acetyl-L-lysine + H2O <=> Nicotinamide + Protein lysine + O-Acetyl-ADP-ribose + H+ (R10634, EC 2.3.1.286). Catalysed by NAD-dependent protein deacetylase/lipoamidase: VU14_11625.
* NAD+ <=> NADP+. NADPH + NAD+ + H+ <=> NADP+ + NADH + H+ (R13176, EC 7.1.1.1). Catalysed by proton-translocating NAD(P)+ transhydrogenase subunit alpha: pntA (VU14_01270); proton-translocating NAD(P)+ transhydrogenase subunit beta: pntB (VU14_01275).
* Nicotinamide D-ribonucleotide => Nicotinate D-ribonucleotide. Nicotinamide D-ribonucleotide + H2O <=> Nicotinate D-ribonucleotide + Ammonia (R02322, EC 3.5.1.42). Catalysed by nicotinamide-nucleotide amidase: VU14_03110.
* Nicotinamide D-ribonucleotide => Nicotinamide-beta-riboside. Nicotinamide D-ribonucleotide + H2O <=> Nicotinamide-beta-riboside + Orthophosphate (R02323, EC 3.1.3.5). Catalysed by 5'-nucleotidase: VU14_05880, VU14_12650; 5'-nucleotidase: VU14_08485; 5'/3'-nucleotidase: VU14_18370; 5'-nucleotidase / UDP-sugar diphosphatase: VU14_17470.
* Nicotinamide-beta-riboside <=> Nicotinamide. Nicotinamide-beta-riboside + Orthophosphate <=> Nicotinamide + alpha-D-Ribose 1-phosphate (R02294, EC 2.4.2.1). Catalysed by purine-nucleoside phosphorylase: VU14_17720; purine-nucleoside phosphorylase: deoD.

[Modules complete in this genome]
* NAD biosynthesis, aspartate => quinolinate => NAD (M00115)
